AGORA 1.03 Bacteroides sp. 3_1_23: Vitamin B2 metabolism
Organism: Bacteroides sp. 3_1_23
13 reactions and 13 genes.

1. 3,4-Dihydroxy-2-butanone-4-phosphate synthase, EC 4.1.99.12
   D-ribulose 5-phosphate(2-) => 3,4-dihydroxy-2-butanone 4-phosphate + Formate + proton  (cytosol)
   Genes: 457390.3.peg.3175

2. riboflavin synthase, EC 2.5.1.78, 2.5.1.9
   4-(1-D-Ribitylamino)-5-aminouracil + 3,4-dihydroxy-2-butanone 4-phosphate => 6,7-Dimethyl-8-(1-D-ribityl)lumazine + 2 Water + hydrogenphosphate  (cytosol)
   Genes: 457390.3.peg.4397

3. riboflavin synthase, EC 2.5.1.9
   2 6,7-Dimethyl-8-(1-D-ribityl)lumazine => 4-(1-D-Ribitylamino)-5-aminouracil + Riboflavin  (cytosol)
   Genes: 457390.3.peg.3963

4. Riboflavin Kinase, EC 2.7.1.26
   ATP + Riboflavin => ADP + FMN + proton  (cytosol)
   Genes: 457390.3.peg.3034

5. FMN Adenylyltransferase, EC 2.7.7.2
   ATP + FMN + proton => Flavin adenine dinucleotide oxidized + Diphosphate  (cytosol)
   Genes: 457390.3.peg.3034

6. FMN reductase, EC 1.5.1.-, 1.5.1.38, 1.5.1.39
   FMN + proton + Nicotinamide adenine dinucleotide phosphate - reduced => Reduced FMN + Nicotinamide adenine dinucleotide phosphate  (cytosol)
   Genes: 457390.3.peg.1291 or 457390.3.peg.3368

7. Ferroxidase, EC 1.16.3.1
   4 Fe2+ + 4 proton + O2 => 4 Fe3+ + 2 Water  (cytosol)
   Genes: 457390.3.peg.1166

8. GTP cyclohydrolase II
   GTP + 3 Water => 2,5-Diamino-6-hydroxy-4-(5-phosphoribosylamino)-pyrimidine + Formate + 2 proton + Diphosphate  (cytosol)
   Genes: 457390.3.peg.3175

9. diaminohydroxyphosphoribosylaminopyrimidine deaminase
   2,5-Diamino-6-hydroxy-4-(5-phosphoribosylamino)-pyrimidine + Water + proton => 5-Amino-6-(5-phosphoribosylamino)uracil + Ammonium  (cytosol)
   Genes: 457390.3.peg.2882

10. 5-amino-6-(5-phosphoribosylamino)uracil reductase, EC 1.1.1.193
   5-Amino-6-(5-phosphoribosylamino)uracil + proton + Nicotinamide adenine dinucleotide phosphate - reduced => 5-Amino-6-(5-phosphoribitylamino)uracil + Nicotinamide adenine dinucleotide phosphate  (cytosol)
   Genes: 457390.3.peg.2882

11. pyrimidine phosphatase, EC 3.1.3.-, 3.1.3.104
   5-Amino-6-(5-phosphoribitylamino)uracil + Water => 4-(1-D-Ribitylamino)-5-aminouracil + hydrogenphosphate  (cytosol)

12. GTP diphosphokinase, EC 2.7.6.5
   ATP + GTP => AMP + Guanosine 3-diphosphate 5-triphosphate + proton  (cytosol)
   Genes: 457390.3.peg.4141 or 457390.3.peg.587

13. 5-Nucleotidase (dTMP), EC 3.1.3.35, 3.1.3.5, 3.1.3.89
   Water + NMN => hydrogenphosphate + N-Ribosylnicotinamide  (cytosol)
   Genes: 457390.3.peg.2257 or (457390.3.peg.3073 and 457390.3.peg.3074)